De Novo Triacylglycerol Biosynthesis TG(10:0/i-17:0/i-21:0) (SMP0101586, PW102626)

Organism: Mus musculus
Category: Metabolic
Propagated by homology from PW033132

Description:
A triglyceride (TG, triacylglycerol, TAG, or triacylglyceride) is an ester derived from glycerol and three fatty acids. Triglycerides are the main constituents of body fat in humans and other animals, as well as vegetable fat. They are also present in the blood to enable the bidirectional transference of adipose fat and blood glucose from the liver, and are a major component of human skin oils (Wikipedia). De novo biosynthesis of triglycerides is also known as the phosphatidic acid pathway, and it is mainly associated with the liver and adipose tissue. All membrane-localized enzymes are coloured dark green in the image. First, dihydroxyacetone phosphate (or glycerone phosphate) from glycolysis is used by the cytosolic enzyme glycerol-3-phosphate dehydrogenase [NAD(+)] to synthesize sn-glycerol 3-phosphate. Second, the mitochondrial outer membrane enzyme glycerol-3-phosphate acyltransferase esterifies an acyl-group to the sn-1 position of sn-glycerol 3-phosphate to form 1-acyl-sn-glycerol 3-phosphate (lysophosphatidic acid or LPA). The next three steps are localized to the endoplasmic reticulum membrane. The enzyme 1-acyl-sn-glycerol-3-phosphate acyltransferase converts LPA into phosphatidic acid (1,2-diacyl-sn-glycerol 3-phosphate) by esterifying an acyl-group to the sn-2 position of the glycerol backbone. Next, magnesium-dependent phosphatidate phosphatase catalyzes the conversion of phosphatidic acid into diacylglycerol. Last, the enzyme diacylglycerol O-acyltransferase synthesizes triacylglycerol from diacylglycerol and a fatty acyl-CoA.

Reactions and transport:
1. NADH + Dihydroxyacetone phosphate + Hydrogen Ion => NAD + Glycerol 3-phosphate; enzyme: Glycerol-3-phosphate dehydrogenase [NAD(+)], cytoplasmic (Gpd1)
2. Decanoyl-CoA + Glycerol 3-phosphate => Coenzyme A + LPA(10:0/0:0); enzyme: Glycerol-3-phosphate acyltransferase 1, mitochondrial (Gpam)
3. Transport: LPA(10:0/0:0) [Mitochondrial Outer Membrane] => LPA(10:0/0:0) [Endoplasmic Reticulum Membrane]
4. Isoheptadecanoyl-CoA + LPA(10:0/0:0) => Coenzyme A + PA(10:0/i-17:0); enzyme: 1-acyl-sn-glycerol-3-phosphate acyltransferase beta (Agpat2)
5. PA(10:0/i-17:0) + Water => DG(10:0/i-17:0/0:0) + Phosphate; enzyme: Phosphatidate phosphatase LPIN1 (Lpin1)
6. Isoheneicosanoyl-CoA + DG(10:0/i-17:0/0:0) => Coenzyme A + TG(10:0/i-17:0/i-21:0); enzyme: Diacylglycerol O-acyltransferase 1 (Dgat1)

Linked pathways:
Glycolysis via Dihydroxyacetone phosphate

Proteins:
Diacylglycerol O-acyltransferase 1 (Dgat1, Q9Z2A7); Glycerol-3-phosphate acyltransferase 1, mitochondrial (Gpam, Q61586); Phosphatidate phosphatase LPIN1 (Lpin1, Q91ZP3); 1-acyl-sn-glycerol-3-phosphate acyltransferase beta (Agpat2, Q8K3K7); Glycerol-3-phosphate dehydrogenase [NAD(+)], cytoplasmic (Gpd1, P13707)

Metabolites:
Coenzyme A; DG(10:0/i-17:0/0:0); Decanoyl-CoA; Dihydroxyacetone phosphate; Glycerol 3-phosphate; Hydrogen Ion; Isoheneicosanoyl-CoA; Isoheptadecanoyl-CoA; LPA(10:0/0:0); NAD; NADH; PA(10:0/i-17:0); Phosphate; TG(10:0/i-17:0/i-21:0); Water

References:
PMID 8944226